Pathway: Valine, leucine and isoleucine biosynthesis - Staphylococcus aureus 502A
KEGG pathway saud00290
Organism: Staphylococcus aureus 502A (Prokaryotes > Bacteria > Bacilli > Staphylococcus)
Projected from a reference pathway through KEGG orthologs, so not all of it need apply to this organism.
Class: Metabolism > Amino acid metabolism

Valine/isoleucine biosynthesis, pyruvate => valine / 2-oxobutanoate => isoleucine (module M00019, complete in this genome):
1. Pyruvate => (S)-2-Acetolactate. (S)-2-Acetolactate + CO2 <=> 2 Pyruvate (R00226, EC 2.2.1.6). Catalysed by acetolactate synthase I/II/III large subunit: CH52_07915, CH52_08725; acetolactate synthase I/III small subunit: CH52_08720.
2. (S)-2-Acetolactate <=> 3-Hydroxy-3-methyl-2-oxobutanoic acid (R05071, EC 1.1.1.86). Catalysed by ketol-acid reductoisomerase: CH52_08715.
3. 3-Hydroxy-3-methyl-2-oxobutanoic acid <=> (R)-2,3-Dihydroxy-3-methylbutanoate. (R)-2,3-Dihydroxy-3-methylbutanoate + NADP+ <=> 3-Hydroxy-3-methyl-2-oxobutanoic acid + NADPH + H+ (R04440, EC 1.1.1.86). Catalysed by ketol-acid reductoisomerase: CH52_08715.
  Alternative to steps 2-3: (S)-2-Acetolactate => (R)-2,3-Dihydroxy-3-methylbutanoate. (R)-2,3-Dihydroxy-3-methylbutanoate + NADP+ <=> (S)-2-Acetolactate + NADPH + H+ (R04439, EC 1.1.1.86). Catalysed by ketol-acid reductoisomerase: CH52_08715.
4. (R)-2,3-Dihydroxy-3-methylbutanoate => 3-Methyl-2-oxobutanoic acid. (R)-2,3-Dihydroxy-3-methylbutanoate <=> 3-Methyl-2-oxobutanoic acid + H2O (R04441, EC 4.2.1.9). Catalysed by dihydroxy-acid dehydratase: CH52_08730.
5. 3-Methyl-2-oxobutanoic acid => L-Valine. L-Valine + 2-Oxoglutarate <=> 3-Methyl-2-oxobutanoic acid + L-Glutamate (R01214, EC 2.6.1.42). Catalysed by branched-chain amino acid aminotransferase: CH52_02985.
6. New starting compound: 2-Oxobutanoate => (S)-2-Aceto-2-hydroxybutanoate. Pyruvate + 2-Oxobutanoate <=> (S)-2-Aceto-2-hydroxybutanoate + CO2 (R08648, EC 2.2.1.6). Catalysed by acetolactate synthase I/II/III large subunit: CH52_07915, CH52_08725; acetolactate synthase I/III small subunit: CH52_08720.
7. (S)-2-Aceto-2-hydroxybutanoate <=> (R)-3-Hydroxy-3-methyl-2-oxopentanoate (R05069, EC 1.1.1.86). Catalysed by ketol-acid reductoisomerase: CH52_08715.
8. (R)-3-Hydroxy-3-methyl-2-oxopentanoate <=> (R)-2,3-Dihydroxy-3-methylpentanoate. (R)-2,3-Dihydroxy-3-methylpentanoate + NADP+ <=> (R)-3-Hydroxy-3-methyl-2-oxopentanoate + NADPH + H+ (R05068, EC 1.1.1.86). Catalysed by ketol-acid reductoisomerase: CH52_08715.
9. (R)-2,3-Dihydroxy-3-methylpentanoate => (S)-3-Methyl-2-oxopentanoic acid. (R)-2,3-Dihydroxy-3-methylpentanoate <=> (S)-3-Methyl-2-oxopentanoic acid + H2O (R05070, EC 4.2.1.9). Catalysed by dihydroxy-acid dehydratase: CH52_08730.
10. (S)-3-Methyl-2-oxopentanoic acid => L-Isoleucine. L-Isoleucine + 2-Oxoglutarate <=> (S)-3-Methyl-2-oxopentanoic acid + L-Glutamate (R02199, EC 2.6.1.42). Catalysed by branched-chain amino acid aminotransferase: CH52_02985.

Leucine biosynthesis, 2-oxoisovalerate => 2-oxoisocaproate (module M00432, complete in this genome):
1. 3-Methyl-2-oxobutanoic acid + Acetyl-CoA => alpha-Isopropylmalate. alpha-Isopropylmalate + CoA <=> Acetyl-CoA + 3-Methyl-2-oxobutanoic acid + H2O (R01213, EC 2.3.3.13). Catalysed by 2-isopropylmalate synthase: CH52_00995, CH52_08710.
2. alpha-Isopropylmalate <=> (2R,3S)-3-Isopropylmalate. alpha-Isopropylmalate <=> 2-Isopropylmaleate + H2O (R03968, EC 4.2.1.33). Catalysed by 3-isopropylmalate/(R)-2-methylmalate dehydratase large subunit: CH52_08700; 3-isopropylmalate/(R)-2-methylmalate dehydratase small subunit: leuD (CH52_08695). Then: (2R,3S)-3-Isopropylmalate <=> 2-Isopropylmaleate + H2O (R04001, EC 4.2.1.33). Catalysed by 3-isopropylmalate/(R)-2-methylmalate dehydratase large subunit: CH52_08700; 3-isopropylmalate/(R)-2-methylmalate dehydratase small subunit: leuD.
3. (2R,3S)-3-Isopropylmalate => 4-Methyl-2-oxopentanoate. (2R,3S)-3-Isopropylmalate + NAD+ <=> (2S)-2-Isopropyl-3-oxosuccinate + NADH + H+ (R04426, EC 1.1.1.85). Catalysed by 3-isopropylmalate dehydrogenase: CH52_08705. Then: 4-Methyl-2-oxopentanoate + CO2 <=> (2S)-2-Isopropyl-3-oxosuccinate (R01652). Non-enzymatic.

Isoleucine biosynthesis, pyruvate => 2-oxobutanoate (module M00535, partly present):
1. Pyruvate => (R)-2-Methylmalate. Reaction R07399. No gene is listed for this step.
2. (R)-2-Methylmalate => 2-Methylmaleate. (R)-2-Methylmalate <=> 2-Methylmaleate + H2O (R03896, EC 4.2.1.35). Catalysed by 3-isopropylmalate/(R)-2-methylmalate dehydratase large subunit: CH52_08700; 3-isopropylmalate/(R)-2-methylmalate dehydratase small subunit: leuD.
3. 2-Methylmaleate => D-erythro-3-Methylmalate. 2-Methylmaleate + H2O <=> D-erythro-3-Methylmalate (R03898, EC 4.2.1.35). Catalysed by 3-isopropylmalate/(R)-2-methylmalate dehydratase large subunit: CH52_08700; 3-isopropylmalate/(R)-2-methylmalate dehydratase small subunit: leuD.
4. D-erythro-3-Methylmalate => 2-Oxobutanoate. 2-Oxobutanoate + CO2 + NADH + H+ <=> D-erythro-3-Methylmalate + NAD+ (R00994, EC 1.1.1.85). Catalysed by 3-isopropylmalate dehydrogenase: CH52_08705.

Further reactions:
  L-Threonine => 2-Oxobutanoate. L-Threonine <=> 2-Oxobutanoate + Ammonia (R00996, EC 4.3.1.19). Catalysed by threonine dehydratase: CH52_08690, CH52_11880.
  L-Leucine <=> 4-Methyl-2-oxopentanoate. L-Leucine + 2-Oxoglutarate <=> 4-Methyl-2-oxopentanoate + L-Glutamate (R01090, EC 2.6.1.42). Catalysed by branched-chain amino acid aminotransferase: CH52_02985.

Modules complete in this genome:
  Valine/isoleucine biosynthesis, pyruvate => valine / 2-oxobutanoate => isoleucine (M00019)
  Isoleucine biosynthesis, threonine => 2-oxobutanoate => isoleucine (M00570)
  Leucine biosynthesis, 2-oxoisovalerate => 2-oxoisocaproate (M00432)
